One subsystem of blankName (saracardoso/Metabolic_Models), a genome-scale metabolic model of Homo sapiens: 8 reactions and 3 genes.

reaction | equation | compartment | EC | gene rule | PMID
MAR08664 | (3S)-citramalyl-CoA -> H2O + itaconyl-CoA | mitochondria | 4.2.1.56 | - | - Closed in the default model.
MAR08662 | CoA + GTP + itaconate <-> GDP + itaconyl-CoA + Pi | mitochondria | 6.2.1.5 | (SUCLG1 and SUCLG2) or (SUCLA2 and SUCLG1) | -
MAR08663 | ADP + itaconyl-CoA + Pi <-> ATP + CoA + itaconate | mitochondria | 6.2.1.5 | (SUCLG1 and SUCLG2) or (SUCLA2 and SUCLG1) | -
MAR08665 | (3S)-citramalyl-CoA -> H2O + mesaconyl-CoA | mitochondria | 4.2.1.56 | - | - Closed in the default model.
MAR08667 | ADP + mesaconyl-CoA + Pi <-> ATP + CoA + mesaconate | mitochondria | 6.2.1.5 | (SUCLG1 and SUCLG2) or (SUCLA2 and SUCLG1) | -
MAR08668 | CoA + GTP + mesaconate <-> GDP + mesaconyl-CoA + Pi | mitochondria | 6.2.1.5 | (SUCLG1 and SUCLG2) or (SUCLA2 and SUCLG1) | -
MAR08669 | H2O + mesaconyl-CoA -> acetyl-CoA + pyruvate | mitochondria | - | - | - Closed in the default model.
MAR08666 | (3S)-citramalyl-CoA -> acetyl-CoA + pyruvate | mitochondria | 4.1.3.25 | - | - Closed in the default model.

Subsystem: C5-branched dibasic acid metabolism